Inositol phosphate metabolism - Vibrio vulnificus YJ016
KEGG pathway vvy00562
Organism: Vibrio vulnificus YJ016 (Prokaryotes > Bacteria > other Gammaproteobacteria > Vibrio)
Projected from a reference pathway through KEGG orthologs, so not all of it need apply to this organism.
Class: Metabolism > Carbohydrate metabolism

## Reactions
* 1D-myo-Inositol 3-phosphate => myo-Inositol. 1D-myo-Inositol 3-phosphate + H2O <=> myo-Inositol + Orthophosphate (R01187, EC 3.1.3.25). Catalysed by myo-inositol-1(or 4)-monophosphatase: VV0752.
* Inositol 1-phosphate => myo-Inositol. Inositol 1-phosphate + H2O <=> myo-Inositol + Orthophosphate (R01185, EC 3.1.3.25). Catalysed by myo-inositol-1(or 4)-monophosphatase: VV0752.
* 3-Oxopropanoate => Acetyl-CoA. 3-Oxopropanoate + CoA + NAD+ <=> Acetyl-CoA + CO2 + NADH + H+ (R00705, EC 1.2.1.18, 1.2.1.27). Catalysed by malonate-semialdehyde dehydrogenase (acetylating) / methylmalonate-semialdehyde dehydrogenase: VVA1042.
* 3-Oxopropanoate => Acetyl-CoA. 3-Oxopropanoate + CoA + NADP+ <=> Acetyl-CoA + CO2 + NADPH + H+ (R00706, EC 1.2.1.18). Catalysed by malonate-semialdehyde dehydrogenase (acetylating) / methylmalonate-semialdehyde dehydrogenase: VVA1042.
* Glycerone phosphate => D-Glyceraldehyde 3-phosphate. D-Glyceraldehyde 3-phosphate <=> Glycerone phosphate (R01015, EC 5.3.1.1). Catalysed by triosephosphate isomerase (TIM): VV3025.
* myo-Inositol 4-phosphate => myo-Inositol. myo-Inositol 4-phosphate + H2O <=> myo-Inositol + Orthophosphate (R01186, EC 3.1.3.25). Catalysed by myo-inositol-1(or 4)-monophosphatase: VV0752.
